One subsystem of Automatically generated model for Zebrafish-Muscle-dko - Zebrafish-Muscle-dko (SimonLammmm/ad-pd-retinoid), a genome-scale metabolic model of an organism or community that the file does not name: 4 reactions.
The model file names no subsystems; reactions are grouped by the subsystem or pathway that their identifiers have in BiGG, VMH, KEGG or MetaCyc, so a group may be only a fragment of its pathway.

1. UTP:N-acetyl-alpha-D-glucosamine-1-phosphate uridylyltransferase [plasma membrane], EC 2.7.7.23
   UTP + N-Acetyl-D-glucosamine 1-phosphate -> Diphosphate + UDP-N-acetyl-D-glucosamine  (cytoplasm)
   KEGG R00416

2. L-glutamine:D-fructose-6-phosphate isomerase (deaminating); [cytosol], EC 2.6.1.16
   L-Glutamine + D-Fructose 6-phosphate -> L-Glutamate + D-Glucosamine 6-phosphate  (cytoplasm)
   KEGG R00768

3. 1D-myo-Inositol 1-phosphate phosphohydrolase [cytosol], EC 3.1.3.25
   H2O + 1D-myo-Inositol 1-phosphate -> Phosphate + Myo-Inositol  (cytoplasm)
   KEGG R01185

4. Palmitoyl-CoA hydrolase [cytosol], EC 3.1.2.2
   H2O [cytoplasm] + Palmitoyl-CoA (n-C16:0CoA) [membrane] -> CoA [cytoplasm] + Hexadecanoate (n-C16:0) [membrane]
   KEGG R01274

Subsystem: Cell Envelope Biosynthesis